Fructose and mannose metabolism in Salmonella enterica subsp enterica serovar Enteritidis str SE15 1
Subsystem of AGORA2 Salmonella enterica subsp enterica serovar Enteritidis str SE15 1, a genome-scale metabolic model of Salmonella enterica subsp enterica serovar Enteritidis str SE15 1, version 2.01. It holds 28 reactions and 58 genes.

- 2-(alpha-D-Mannosyl)-3-phosphoglycerate + H2O <=> H+ + 2(alpha-D-Mannosyl)-D-glycerate + phosphate in the cytosol. alpha-D-mannosyl-3-phosphoglycerate phosphohydrolase, encoded by WP_001676813.1.
- ATP + Erythritol <=> ADP + D-Erythritol 4-phosphate in the cytosol. ATP:erythritol 4-phosphotransferase, encoded by WP_000136809.1 or SEEE151_RS27580.
- beta-D-fructofuranose 2,6-bisphosphate(4-) + H2O => D-Fructose 6-phosphate + phosphate in the cytosol. Fructose-2, 6-Bisphosphate 2-Phosphatase (EC 3.1.3.46), encoded by SEEE151_RS35735 or SEEE151_RS34540 or SEEE151_RS27490.
- ADP + D-Fructose 6-phosphate <=> AMP + D-Fructose 1,6-bisphosphate + H+ in the cytosol. ADP:D-fructose-6-phosphate 1-phosphotransferase, encoded by WP_001520529.1 or SEEE151_RS43860 or WP_000350272.1 or WP_000844728.1 or SEEE151_RS37155.
- D-Mannitol 1-phosphate + NAD+ <=> D-Fructose 6-phosphate + H+ + NADH in the cytosol. mannitol-1-phosphate 5-dehydrogenase (EC 1.1.1.17), encoded by (WP_016699080.1 or SEEE151_RS41520) or (WP_016699080.1 or SEEE151_RS41520).
- D-Mannose 6-phosphate <=> D-Fructose 6-phosphate in the cytosol. Mannose-6-Phosphate Isomerase (EC 5.3.1.8), encoded by SEEE151_RS38740 or WP_001170622.1 or SEEE151_RS42235 or SEEE151_RS39545 or SEEE151_RS27655.
- NAD+ + D-Sorbitol 6-phosphate <=> D-Fructose 6-phosphate + H+ + NADH in the cytosol. sorbitol-6-phosphate dehydrogenase (EC 1.1.1.140), encoded by SEEE151_RS28245 or SEEE151_RS28245.
- L-fucose <=> L-fuculose in the cytosol. L-fucose isomerase (EC 5.3.1.25), encoded by WP_000724134.1 or SEEE151_RS32065.
- ATP + L-fuculose => ADP + L-Fuculose 1-phosphate + H+ in the cytosol. L-fuculokinase (EC 2.7.1.51), encoded by SEEE151_RS32060 or WP_000806786.1.
- L-Fuculose 1-phosphate <=> Dihydroxyacetone phosphate + (S)-lactaldehyde in the cytosol. L-fuculose 1-phosphate aldolase (EC 4.1.2.17), encoded by SEEE151_RS32075 or SEEE151_RS26145.
- D-Fructose 1-phosphate <=> Dihydroxyacetone phosphate + D-Glyceraldehyde in the cytosol. D-Fructose 1-Phosphate D-Glyceraldehyde-3-Phosphate-Lyase (EC 4.1.2.13), encoded by SEEE151_RS31600.
- L-Rhamnulose 1-phosphate <=> Dihydroxyacetone phosphate + (S)-lactaldehyde in the cytosol. Rhamnulose-1-phosphate aldolase (EC 4.1.2.19), encoded by WP_001179690.1 or SEEE151_RS27785.
- ATP + D-Glyceraldehyde => ADP + Glyceraldehyde 3-phosphate + H+ in the cytosol. Triokinase (EC 2.7.1.28), encoded by SEEE151_RS35885 or WP_000706485.1 or SEEE151_RS32145 or WP_000706370.1 or SEEE151_RS36700 or WP_000706327.1.
- ATP + L-fucose => ADP + L-Fucose 1-phosphate + H+ in the cytosol. Fucokinase (EC 2.7.1.52), encoded by SEEE151_RS41675 or WP_000091249.1.
- GDP + H+ + D-Mannose 1-phosphate => GDP-alpha-D-mannose(2-) + phosphate in the cytosol. Mannose-1-Phosphate Guanylyltransferase (GDP) (EC 2.7.7.22), encoded by (SEEE151_RS38740 or SEEE151_RS39545) or (SEEE151_RS38740 or SEEE151_RS39545).
- GDP-alpha-D-mannose(2-) => GDP-4-dehydro-6-deoxy-alpha-D-mannose(2-) + H2O in the cytosol. GDP-D-Mannose Dehydratase (EC 4.2.1.47), encoded by WP_000048160.1 or SEEE151_RS39525.
- GDP-4-dehydro-6-deoxy-alpha-D-mannose(2-) + H+ + NADPH => GDP-L-fucose(2-) + NADP+ in the cytosol. GDP-L-Fucose Synthase (EC 1.1.1.271), encoded by SEEE151_RS39530.
- H2O + mannotriose (beta-1,4) <=> D-Galactose + Melibiose in the cytosol. Alpha-galactosidase (EC 3.2.1.22), encoded by SEEE151_RS44745.
- D-Mannitol + NAD+ <=> H+ + D-Mannose + NADH in the cytosol. mannitol:NAD+ 1-oxidoreductase, encoded by WP_000965537.1.
- ATP + D-Mannose => ADP + H+ + D-Mannose 6-phosphate in the cytosol. Hexokinase (D-Mannose:ATP) (EC 2.7.1.1, 2.7.1.7), no gene assigned.
- D-Mannose 1-phosphate <=> D-Mannose 6-phosphate in the cytosol. Phosphomannomutase (EC 5.4.2.8), encoded by SEEE151_RS38745 or SEEE151_RS39550 or WP_001103643.1.
- L-Rhamnose <=> L-Rhamnulose in the cytosol. L-rhamnose isomerase (EC 5.3.1.14), encoded by (WP_000211478.1 or SEEE151_RS27780) or (SEEE151_RS27780 or WP_000211478.1).
- ATP + L-Rhamnulose => ADP + H+ + L-Rhamnulose 1-phosphate in the cytosol. rhamnulokinase (EC 2.7.1.5), encoded by WP_000143967.1 or SEEE151_RS27775.
- NAD+ + D-glucitol => D-Fructose + H+ + NADH in the cytosol. D-Sorbitol Dehydrogenase (D-Fructose Producing) (EC 1.1.1.14, 1.1.1.15), no gene assigned.
- ATP + D-Fructose => ADP + D-Fructose 6-phosphate + H+ in the cytosol. Hexokinase (D-Fructose:ATP) (EC 2.7.1.1, 2.7.1.4), encoded by WP_001219273.1 or SEEE151_RS27675.
- ATP + D-Fructose => ADP + D-Fructose 1-phosphate + H+ in the cytosol. Ketohexokinase (EC 2.7.1.3), encoded by SEEE151_RS27325.
- D-glucose <=> D-Fructose in the cytosol. xylose isomerase (EC 5.3.1.5), encoded by (WP_001149563.1 or SEEE151_RS41395) or (WP_000790036.1 or SEEE151_RS44370).
- H2O + NAD+ + Salicylaldehyde <=> 2 H+ + NADH + Salicylic acid, o-Hydroxybenzoic acid in the cytosol. salicylaldehyde:NAD+ oxidoreductase, encoded by SEEE151_RS40785 or WP_001289141.1 or WP_000799940.1.